One subsystem of AGORA2 Escherichia coli 3 2303, a genome-scale metabolic model of Escherichia coli 3 2303, version 2.01: 12 reactions and 17 genes.

1. Alanine Racemase, EC 5.1.1.1
   L-alanine <=> D-alanine  (cytosol)
   Genes: 869691.4.3486.peg or 869691.4.4707.peg

2. D-alanine--D-alanine ligase (EC 6.3.2.4)
   2 D-alanine + ATP => ADP + D-Alanyl-D-alanine + H+ + phosphate  (cytosol)

3. D-Amino acid dehydrogenase, EC 1.4.99.1
   D-alanine + FAD + H2O => FADH2 + Ammonium + Pyruvate  (cytosol)
   Genes: EC32303_RS06610 or WP_001266908.1

4. N-Acetyl-L-Aspartate Amidohydrolase, EC 3.5.1.15
   N-acetyl-L-aspartate(2-) + H2O => Acetate + L-aspartate  (cytosol)
   Genes: EC32303_RS14520

5. Argininosuccinate Synthase, EC 6.3.4.5
   L-aspartate + ATP + L-citrulline => AMP + N(omega)-(L-Arginino)succinate + H+ + Diphosphate  (cytosol)
   Genes: 869691.4.1172_23.peg

6. Argininosuccinate Lyase, EC 4.3.2.1
   N(omega)-(L-Arginino)succinate <=> L-arginine + Fumarate  (cytosol)
   Genes: 869691.4.2250_26.peg or 869691.4.3538_25.peg

7. Asparagine Synthase (Glutamine-Hydrolysing), EC 6.3.5.4
   L-aspartate + ATP + L-glutamine + H2O => AMP + L-asparagine + L-glutamate + H+ + Diphosphate  (cytosol)
   Genes: 869691.4.221_11.peg

8. L Aspartate ammonia ligase ADP forming
   L-aspartate + ATP + Ammonium <=> ADP + L-asparagine + H+ + phosphate  (cytosol)
   Genes: EC32303_RS00500

9. L-Asparagine Amidohydrolase / Cyanoamino Acid Metabolism / Nitrogen Metabolism Ec:3.5.1.1 Ec:3.5.1.38
   L-asparagine + H2O => L-aspartate + Ammonium  (cytosol)
   Genes: 869691.4.1784_16.peg or 869691.4.4887_15.peg

10. asparagine synthetase, EC 6.3.1.1
   L-aspartate + ATP + Ammonium => AMP + L-asparagine + H+ + Diphosphate  (cytosol)
   Genes: 869691.4.4108.peg

11. L-aspartase, EC 4.3.1.1
   L-aspartate => Fumarate + Ammonium  (cytosol)
   Genes: EC32303_RS04575 or WP_000069437.1

12. Aspartate Transaminase, EC 2.6.1.1
   2-Oxoglutarate + L-aspartate <=> L-glutamate + Oxaloacetate  (cytosol)
   Genes: 869691.4.1340.peg or 869691.4.3729.peg

Subsystem: Alanine and aspartate metabolism